One subsystem of P3_C2 (Mvgnu/glyclact), a genome-scale metabolic model of an organism or community that the file does not name: 9 reactions and 3 genes.
The model file names no subsystems; reactions are grouped by the subsystem or pathway that their identifiers have in BiGG, VMH, KEGG or MetaCyc, so a group may be only a fragment of its pathway.

1. TNT nitroreductase 4 Hydroxylamino 2 6 dinitrotoluene
   H+ + 2 Nicotinamide adenine dinucleotide phosphate - reduced + 2 4 6 Trinitrotoluene → 4 Hydroxylamino 2 6 dinitrotoluene + H2O + 2 Nicotinamide adenine dinucleotide phosphate  (cytosol)
   Genes: JDLLKACB_00736 or JDLLKACB_01984

2. 2 4 6 dinitrotoluene meisenheimer dihydrideTNT derived hydroxylamines condensation
   4 Hydroxylamino 2 6 dinitrotoluene + 2 4 6 trinitrotoluene Meisenheimer dihydride complex → N N bis 3 5 dinitrotolyl amine + H2O + Nitrite  (cytosol)
   Genes: none (spontaneous)

3. N N bis 3 5 dinitrotolyl  amine extrusion pump
   N N bis 3 5 dinitrotolyl amine [cytosol] + H+ [periplasm] → N N bis 3 5 dinitrotolyl amine [extracellular space] + H+ [cytosol]

4. TNT nitroreductase 4 Hydroxylamino 2 6 dinitrotoluene
   H+ + 2 Nicotinamide adenine dinucleotide - reduced + 2 4 6 Trinitrotoluene → 4 Hydroxylamino 2 6 dinitrotoluene + H2O + 2 Nicotinamide adenine dinucleotide  (cytosol)
   Genes: JDLLKACB_03268

5. TNT nitroreductase 2 Hydroxylamino 4 6 dinitrotoluene
   H+ + 2 Nicotinamide adenine dinucleotide phosphate - reduced + 2 4 6 Trinitrotoluene → 2 Hydroxylamino 4 6 dinitrotoluene + H2O + 2 Nicotinamide adenine dinucleotide phosphate  (cytosol)
   Genes: JDLLKACB_00736 or JDLLKACB_01984

6. 2 4 6 dinitrotoluene meisenheimer dihydrideTNT derived hydroxylamines condensation
   2 Hydroxylamino 4 6 dinitrotoluene + 2 4 6 trinitrotoluene Meisenheimer dihydride complex → N 2 methyl 3 5 dinitrophenyl 4 methyl 3 5 dinitroaniline + H2O + Nitrite  (cytosol)
   Genes: none (spontaneous)

7. N  2 methyl 3 5 dinitrophenyl  4 methyl 3 5 dinitroaniline extrusion pump
   N 2 methyl 3 5 dinitrophenyl 4 methyl 3 5 dinitroaniline [cytosol] + H+ [periplasm] → N 2 methyl 3 5 dinitrophenyl 4 methyl 3 5 dinitroaniline [extracellular space] + H+ [cytosol]

8. TNT nitroreductase Meisenheimer monohydride complex forming
   H+ + Nicotinamide adenine dinucleotide phosphate - reduced + 2 2 4 6 Trinitrotoluene → Nicotinamide adenine dinucleotide phosphate + 2 2 4 6 Trinitrotoluene Meisenheimer monohydride complex  (cytosol)
   Genes: JDLLKACB_00736

9. TNT nitroreductase Meisenheimer dihydride complex forming
   H+ + Nicotinamide adenine dinucleotide phosphate - reduced + 2 2 4 6 Trinitrotoluene Meisenheimer monohydride complex → Nicotinamide adenine dinucleotide phosphate + 2 2 4 6 trinitrotoluene Meisenheimer dihydride complex  (cytosol)
   Genes: JDLLKACB_00736

Subsystem: Xenobiotic tolerance